P1_B7 (Mvgnu/glyclact): Alternate Carbon and Nitrogen source, Amines and Polyamines Metabolism
Organism: an organism or community that the file does not name
9 reactions and 7 genes.
The model file names no subsystems; reactions are grouped by the subsystem or pathway that their identifiers have in BiGG, VMH, KEGG or MetaCyc, so a group may be only a fragment of its pathway.

1. Betaine-aldehyde dehydrogenase, EC 1.2.1.8
   Betaine aldehyde + H2O + NADP+ → Glycine betaine + 2 H+ + NADPH  (cytosol)

2. Glycine betaine demethylase
   Glycine betaine + H2O + O2 → N,N-Dimethylglycine + Formaldehyde + Hydrogen peroxide  (cytosol)

3. Dimethylglycine dehydrogenase
   N,N-Dimethylglycine + H2O + NAD+ ⇌ Formaldehyde + H+ + NADH + Sarcosine  (cytosol)
   Genes: OAECIDCC_00288 and OAECIDCC_01081

4. CHOLINE-SULFATASE-RXN, EC 3.1.6.6
   Choline sulfate + H2O → Choline + H+ + Sulfate  (cytosol)
   Genes: OAECIDCC_00779

5. Carnitine 3 dehydrogenase
   L-Carnitine + NAD+ → 3 dehydrocarnitine + H+ + NADH  (cytosol)

6. 3 oxoacid CoA transferase  Succinyl CoA dehydrocarnitine
   3 dehydrocarnitine + Succinyl-CoA → 3 dehydrocarnitine coenzyme A + Succinate  (cytosol)
   Genes: OAECIDCC_03053 and OAECIDCC_03054

7. Glycine betaine CoA C acetyltransferase
   CoA + 3 dehydrocarnitine coenzyme A ⇌ Acetyl-CoA + Glycine betaine coenzyme A  (cytosol)
   Genes: OAECIDCC_03052 or OAECIDCC_03826

8. Glycine betaine CoA thioesterase
   Glycine betaine coenzyme A + H2O → CoA + Glycine betaine + H+  (cytosol)

9. Gamma glutamyl gamma aminobutyric acid dehydrogenase
   Gamma-glutamyl-gamma-butyraldehyde + H2O + NAD+ ⇌ Gamma-glutamyl-gamma aminobutyric acid + 2 H+ + NADH  (cytosol)

Genes: OAECIDCC_00779, OAECIDCC_00288, OAECIDCC_01081, OAECIDCC_03052, OAECIDCC_03826, OAECIDCC_03053, OAECIDCC_03054